Pathway: Microbial metabolism in diverse environments - Lactobacillus johnsonii FI9785
KEGG pathway ljf01120
Organism: Lactobacillus johnsonii FI9785 (Prokaryotes > Bacteria > Bacilli > Lactobacillus)
Derived from the reference map by orthology, which does not show that the pathway is active here.
Class: Pathway map

Pentose phosphate pathway, oxidative phase, glucose-6P => ribulose-5P (module M00006, complete in this genome)
1. beta-D-Glucose 6-phosphate <=> D-Glucono-1,5-lactone 6-phosphate. beta-D-Glucose 6-phosphate + NADP+ <=> D-Glucono-1,5-lactone 6-phosphate + NADPH + H+ (R02736, EC 1.1.1.363, 1.1.1.49). Catalysed by glucose-6-phosphate 1-dehydrogenase: zwf (FI9785_486). Alternatively: beta-D-Glucose 6-phosphate + NAD+ <=> D-Glucono-1,5-lactone 6-phosphate + NADH + H+ (R10907, EC 1.1.1.363). Catalysed by glucose-6-phosphate 1-dehydrogenase: zwf.
2. D-Glucono-1,5-lactone 6-phosphate <=> 6-Phospho-D-gluconate. D-Glucono-1,5-lactone 6-phosphate + H2O <=> 6-Phospho-D-gluconate (R02035, EC 3.1.1.31). Catalysed by 6-phosphogluconolactonase: FI9785_1375.
3. 6-Phospho-D-gluconate <=> D-Ribulose 5-phosphate. 6-Phospho-D-gluconate + NADP+ <=> D-Ribulose 5-phosphate + CO2 + NADPH + H+ (R01528, EC 1.1.1.44). Catalysed by 6-phosphogluconate dehydrogenase: gnd (FI9785_1804). Alternatively: 6-Phospho-D-gluconate + NAD+ <=> D-Ribulose 5-phosphate + CO2 + NADH + H+ (R10221, EC 1.1.1.343). Catalysed by 6-phosphogluconate dehydrogenase: gnd.

Phosphate acetyltransferase-acetate kinase pathway, acetyl-CoA => acetate (module M00579, complete in this genome)
1. Acetyl-CoA <=> Acetyl phosphate. Acetyl-CoA + Orthophosphate <=> CoA + Acetyl phosphate (R00230, EC 2.3.1.8). Catalysed by phosphate acetyltransferase: pta (FI9785_1324).
2. Acetyl phosphate <=> Acetate. ATP + Acetate <=> ADP + Acetyl phosphate (R00315, EC 2.7.2.1). Catalysed by acetate kinase: ackA (FI9785_1297), ackA (FI9785_502).

Pentose phosphate pathway (Pentose phosphate cycle) (module M00004, partly present)
1. beta-D-Glucose 6-phosphate <=> D-Glucono-1,5-lactone 6-phosphate. Reaction R02736 (zwf), as in step 1 of module M00006. Alternatively: Reaction R10907 (zwf), as in step 1 of module M00006.
2. D-Glucono-1,5-lactone 6-phosphate <=> 6-Phospho-D-gluconate. Reaction R02035 (FI9785_1375), as in step 2 of module M00006.
3. 6-Phospho-D-gluconate <=> D-Ribulose 5-phosphate. Reaction R01528 (gnd), as in step 3 of module M00006. Alternatively: Reaction R10221 (gnd), as in step 3 of module M00006.
4. D-Ribulose 5-phosphate <=> D-Xylulose 5-phosphate (R01529, EC 5.1.3.1). Catalysed by ribulose-phosphate 3-epimerase: rpe (FI9785_730).
5. From the product of step 3: D-Ribulose 5-phosphate <=> D-Ribose 5-phosphate. D-Ribose 5-phosphate <=> D-Ribulose 5-phosphate (R01056, EC 5.3.1.6). Catalysed by ribose 5-phosphate isomerase A: rpiA2 (FI9785_1530), rpiA (FI9785_649).
6. D-Ribose 5-phosphate + D-Xylulose 5-phosphate <=> Sedoheptulose 7-phosphate + D-Glyceraldehyde 3-phosphate. Reaction R01641. No gene is listed for this step.
7. Sedoheptulose 7-phosphate + D-Glyceraldehyde 3-phosphate <=> D-Erythrose 4-phosphate + D-Fructose 6-phosphate. Reaction R08575. No gene is listed for this step.
8. D-Erythrose 4-phosphate + D-Xylulose 5-phosphate <=> D-Fructose 6-phosphate + D-Glyceraldehyde 3-phosphate. Reaction R01067. No gene is listed for this step.
9. D-Fructose 6-phosphate <=> alpha-D-Glucose 6-phosphate. alpha-D-Glucose 6-phosphate <=> D-Fructose 6-phosphate (R13199, EC 5.3.1.9). Catalysed by glucose-6-phosphate isomerase: pgi (FI9785_1286).
10. alpha-D-Glucose 6-phosphate <=> beta-D-Glucose 6-phosphate (R02739, EC 5.3.1.9). Catalysed by glucose-6-phosphate isomerase: pgi.

Reductive pentose phosphate cycle (Calvin cycle) (module M00165, partly present)
1. CO2 + D-Ribulose 1,5-bisphosphate <=> 3-Phospho-D-glycerate. Reaction R00024. No gene is listed for this step.
2. 3-Phospho-D-glycerate <=> 3-Phospho-D-glyceroyl phosphate. ATP + 3-Phospho-D-glycerate <=> ADP + 3-Phospho-D-glyceroyl phosphate (R01512, EC 2.7.2.3). Catalysed by phosphoglycerate kinase: pgk (FI9785_1335).
3. 3-Phospho-D-glyceroyl phosphate <=> D-Glyceraldehyde 3-phosphate. D-Glyceraldehyde 3-phosphate + Orthophosphate + NAD+ <=> 3-Phospho-D-glyceroyl phosphate + NADH + H+ (R01061, EC 1.2.1.12). Catalysed by glyceraldehyde 3-phosphate dehydrogenase (phosphorylating): gap (FI9785_1336).
4. D-Glyceraldehyde 3-phosphate <=> Glycerone phosphate (R01015, EC 5.3.1.1). Catalysed by triosephosphate isomerase (TIM): tpi (FI9785_1334).
5. D-Glyceraldehyde 3-phosphate + Glycerone phosphate <=> D-Fructose 1,6-bisphosphate. D-Fructose 1,6-bisphosphate <=> Glycerone phosphate + D-Glyceraldehyde 3-phosphate (R01068, EC 4.1.2.13). Catalysed by fructose-bisphosphate aldolase, class II: fba (FI9785_529).
6. D-Fructose 1,6-bisphosphate <=> D-Fructose 6-phosphate. Reaction R00762. No gene is listed for this step.
7. D-Fructose 6-phosphate + D-Glyceraldehyde 3-phosphate <=> D-Erythrose 4-phosphate + D-Xylulose 5-phosphate. Reaction R01067. No gene is listed for this step.
8. D-Erythrose 4-phosphate + Glycerone phosphate <=> Sedoheptulose 1,7-bisphosphate. Sedoheptulose 1,7-bisphosphate <=> Glycerone phosphate + D-Erythrose 4-phosphate (R01829, EC 4.1.2.13). Catalysed by fructose-bisphosphate aldolase, class II: fba.
9. From the product of step 7: D-Erythrose 4-phosphate + D-Fructose 6-phosphate <=> Sedoheptulose 7-phosphate + D-Glyceraldehyde 3-phosphate. Reaction R08575. No gene is listed for this step.
10. From the product of step 8: Sedoheptulose 1,7-bisphosphate <=> Sedoheptulose 7-phosphate. Reaction R01845. No gene is listed for this step.
11. Sedoheptulose 7-phosphate + D-Glyceraldehyde 3-phosphate <=> D-Ribose 5-phosphate + D-Xylulose 5-phosphate. Reaction R01641. No gene is listed for this step.
12. D-Ribose 5-phosphate <=> D-Ribulose 5-phosphate. Reaction R01056 (rpiA2, rpiA), as in step 5 of module M00004.
13. From the product of step 11: D-Xylulose 5-phosphate <=> D-Ribulose 5-phosphate. Reaction R01529 (rpe), as in step 4 of module M00004.
14. D-Ribulose 5-phosphate <=> D-Ribulose 1,5-bisphosphate. Reaction R01523. No gene is listed for this step.

C4-dicarboxylic acid cycle, phosphoenolpyruvate carboxykinase type (module M00170, partly present)
1. Phosphoenolpyruvate <=> Oxaloacetate. Orthophosphate + Oxaloacetate <=> H2O + Phosphoenolpyruvate + CO2 (R00345, EC 4.1.1.31). Catalysed by phosphoenolpyruvate carboxylase: ppc (FI9785_926).
2. Oxaloacetate <=> L-Aspartate. Reaction R00355. No gene is listed for this step.
3. L-Aspartate <=> Oxaloacetate. Reaction R00355. No gene is listed for this step.
4. Oxaloacetate <=> Phosphoenolpyruvate. ATP + Oxaloacetate <=> ADP + Phosphoenolpyruvate + CO2 (R00341, EC 4.1.1.49). Catalysed by phosphoenolpyruvate carboxykinase (ATP): pckA (FI9785_216).

Further reactions
  Fumarate <=> (S)-Malate. (S)-Malate <=> Fumarate + H2O (R01082, EC 4.2.1.2). Catalysed by fumarate hydratase, class II: fumC (FI9785_861).
  Acetoacetyl-CoA <=> Acetyl-CoA. 2 Acetyl-CoA <=> CoA + Acetoacetyl-CoA (R00238, EC 2.3.1.9). Catalysed by acetyl-CoA C-acetyltransferase: mvaC (FI9785_1400).
  2-Hydroxymuconate <=> gamma-Oxalocrotonate (R03966, EC 5.3.2.6). Catalysed by 4-oxalocrotonate tautomerase: xylH (FI9785_702).
  Acetaldehyde <=> Acetyl-CoA. Acetaldehyde + CoA + NAD+ <=> Acetyl-CoA + NADH + H+ (R00228, EC 1.2.1.10). Catalysed by acetaldehyde dehydrogenase / alcohol dehydrogenase: adhE (FI9785_1548).
  2-Hydroxy-5-methyl-cis,cis-muconate <=> 2-Oxo-5-methyl-cis-muconate (R05389, EC 5.3.2.6). Catalysed by 4-oxalocrotonate tautomerase: xylH.
  5-Oxopentanoate <=> Glutarate. 5-Oxopentanoate + NAD+ + H2O <=> Glutarate + NADH + H+ (R02401, EC 1.2.1.20). Catalysed by succinate-semialdehyde dehydrogenase / glutarate-semialdehyde dehydrogenase: gabD (FI9785_1561).
  Glycine <=> L-Serine. 5,10-Methylenetetrahydrofolate + Glycine + H2O <=> Tetrahydrofolate + L-Serine (R00945, EC 2.1.2.1). Catalysed by glycine hydroxymethyltransferase: glyA (FI9785_326).
  D-Glycerate <=> 2-Phospho-D-glycerate. D-Glycerate + ATP <=> 2-Phospho-D-glycerate + ADP (R08572, EC 2.7.1.165). Catalysed by glycerate 2-kinase: glxK (FI9785_935).
  2-Phospho-D-glycerate <=> Phosphoenolpyruvate. 2-Phospho-D-glycerate <=> Phosphoenolpyruvate + H2O (R00658, EC 4.2.1.11). Catalysed by enolase 1/2/3: eno (FI9785_1333), eno (FI9785_851).
  Formate + Tetrahydrofolate <=> 10-Formyltetrahydrofolate. Tetrahydrofolate + Formate + ATP <=> ADP + Orthophosphate + 10-Formyltetrahydrofolate (R00943, EC 6.3.4.3). Catalysed by formate--tetrahydrofolate ligase: fhs (FI9785_994).
  10-Formyltetrahydrofolate <=> 5,10-Methenyltetrahydrofolate. 5,10-Methenyltetrahydrofolate + H2O <=> 10-Formyltetrahydrofolate + H+ (R01655, EC 3.5.4.9). Catalysed by methylenetetrahydrofolate dehydrogenase (NADP+) / methenyltetrahydrofolate cyclohydrolase: folD (FI9785_713), folD (FI9785_964).
  5,10-Methenyltetrahydrofolate <=> 5,10-Methylenetetrahydrofolate. 5,10-Methylenetetrahydrofolate + NADP+ <=> 5,10-Methenyltetrahydrofolate + NADPH (R01220, EC 1.5.1.5). Catalysed by methylenetetrahydrofolate dehydrogenase (NADP+) / methenyltetrahydrofolate cyclohydrolase: folD.
  L-Aspartate <=> 4-Phospho-L-aspartate. ATP + L-Aspartate <=> ADP + 4-Phospho-L-aspartate (R00480, EC 2.7.2.4). Catalysed by aspartate kinase: thrA (FI9785_1065).
  4-Phospho-L-aspartate <=> L-Aspartate 4-semialdehyde. L-Aspartate 4-semialdehyde + Orthophosphate + NADP+ <=> 4-Phospho-L-aspartate + NADPH + H+ (R02291, EC 1.2.1.11). Catalysed by aspartate-semialdehyde dehydrogenase: asd (FI9785_1058).
  D-Fructose 6-phosphate <=> D-Fructose 1,6-bisphosphate. ATP + D-Fructose 6-phosphate <=> ADP + D-Fructose 1,6-bisphosphate (R00756, EC 2.7.1.11). Catalysed by 6-phosphofructokinase 1: pfk (FI9785_1130).
  Pyruvate <=> Phosphoenolpyruvate. ATP + Pyruvate <=> ADP + Phosphoenolpyruvate (R00200, EC 2.7.1.40). Catalysed by pyruvate kinase: pyk (FI9785_1129).
  Succinate semialdehyde <=> Succinate. Succinate semialdehyde + NAD+ + H2O <=> Succinate + NADH + H+ (R00713, EC 1.2.1.16). Catalysed by succinate-semialdehyde dehydrogenase / glutarate-semialdehyde dehydrogenase: gabD.
  Succinate semialdehyde <=> Succinate. Succinate semialdehyde + NADP+ + H2O <=> Succinate + NADPH + H+ (R00714, EC 1.2.1.16, 1.2.1.79). Catalysed by succinate-semialdehyde dehydrogenase / glutarate-semialdehyde dehydrogenase: gabD.
  D-Fructose 6-phosphate <=> D-Erythrose 4-phosphate. D-Fructose 6-phosphate + Orthophosphate <=> Acetyl phosphate + D-Erythrose 4-phosphate + H2O (R00761, EC 4.1.2.22). Catalysed by xylulose-5-phosphate/fructose-6-phosphate phosphoketolase: FI9785_658.
  D-Ribose 5-phosphate <=> 5-Phospho-alpha-D-ribose 1-diphosphate. ATP + D-Ribose 5-phosphate <=> AMP + 5-Phospho-alpha-D-ribose 1-diphosphate (R01049, EC 2.7.6.1). Catalysed by ribose-phosphate pyrophosphokinase: prs (FI9785_163), prs (FI9785_285).
  L-Serine <=> 5,10-Methylenetetrahydromethanopterin. L-Serine + 5,6,7,8-Tetrahydromethanopterin <=> 5,10-Methylenetetrahydromethanopterin + Glycine + H2O (R09099, EC 2.1.2.1). Catalysed by glycine hydroxymethyltransferase: glyA.
  2-Phospho-D-glycerate <=> 3-Phospho-D-glycerate (R01518, EC 5.4.2.11). Catalysed by 2,3-bisphosphoglycerate-dependent phosphoglycerate mutase: gpm (FI9785_233), gpm1 (FI9785_407), pgam (FI9785_963).
  alpha-D-Glucose 6-phosphate <=> beta-D-Fructose 6-phosphate (R02740, EC 5.3.1.9). Catalysed by glucose-6-phosphate isomerase: pgi.
  D-Gluconic acid <=> 6-Phospho-D-gluconate. ATP + D-Gluconic acid <=> ADP + 6-Phospho-D-gluconate (R01737, EC 2.7.1.12). Catalysed by gluconokinase: gntK (FI9785_423).
  L-Aspartate 4-semialdehyde <=> (2S,4S)-4-Hydroxy-2,3,4,5-tetrahydrodipicolinate. L-Aspartate 4-semialdehyde + Pyruvate <=> (2S,4S)-4-Hydroxy-2,3,4,5-tetrahydrodipicolinate + H2O (R10147, EC 4.3.3.7). Catalysed by 4-hydroxy-tetrahydrodipicolinate synthase: dapA (FI9785_1061).
  Ammonia <=> L-Glutamine. ATP + L-Glutamate + Ammonia <=> ADP + Orthophosphate + L-Glutamine (R00253, EC 6.3.1.2). Catalysed by glutamine synthetase: glnA (FI9785_1405).
  3'-Phosphoadenylyl sulfate <=> Adenylyl sulfate. 3'-Phosphoadenylyl sulfate + H2O <=> Adenylyl sulfate + Orthophosphate (R00508, EC 3.1.3.7). Catalysed by bifunctional oligoribonuclease and PAP phosphatase NrnA: FI9785_488.
  D-Glucose 1-phosphate <=> UDP-glucose. UTP + D-Glucose 1-phosphate <=> Diphosphate + UDP-glucose (R00289, EC 2.7.7.9). Catalysed by UTP--glucose-1-phosphate uridylyltransferase: galU (FI9785_672).
  (R)-Lactate <=> Pyruvate. (R)-Lactate + NAD+ <=> Pyruvate + NADH + H+ (R00704, EC 1.1.1.28). Catalysed by D-lactate dehydrogenase: ldhD (FI9785_110).
  Ethanol <=> Acetaldehyde. Ethanol + NAD+ <=> Acetaldehyde + NADH + H+ (R00754, EC 1.1.1.1). Catalysed by acetaldehyde dehydrogenase / alcohol dehydrogenase: adhE.
  D-Fructose 1-phosphate <=> Glycerone phosphate. D-Fructose 1-phosphate <=> Glycerone phosphate + D-Glyceraldehyde (R02568, EC 4.1.2.13). Catalysed by fructose-bisphosphate aldolase, class II: fba.
  alpha-D-Glucose <=> beta-D-Glucose (R01602, EC 5.1.3.3). Catalysed by aldose 1-epimerase: FI9785_1347.
  D-Glucose 1-phosphate <=> alpha-D-Glucose 6-phosphate (R00959, EC 5.4.2.2). Catalysed by phosphoglucomutase: pgm (FI9785_1346).
  Butanal <=> Butanoyl-CoA. Butanal + CoA + NAD+ <=> Butanoyl-CoA + NADH + H+ (R01172, EC 1.2.1.10). Catalysed by acetaldehyde dehydrogenase / alcohol dehydrogenase: adhE.
  Benzoyl phosphate <=> Benzoate. Benzoyl phosphate + H2O <=> Benzoate + Orthophosphate (R01421, EC 3.6.1.7). Catalysed by acylphosphatase: acyP (FI9785_1422).
  (S)-Lactate <=> Pyruvate. (S)-Lactate + NAD+ <=> Pyruvate + NADH + H+ (R00703, EC 1.1.1.27). Catalysed by L-lactate dehydrogenase: hicD (FI9785_1528), ldh (FI9785_337), ldh (FI9785_863).
  LL-2,6-Diaminoheptanedioate <=> meso-2,6-Diaminoheptanedioate (R02735, EC 5.1.1.7). Catalysed by diaminopimelate epimerase: dapF (FI9785_1066).
  meso-2,6-Diaminoheptanedioate <=> L-Lysine. meso-2,6-Diaminoheptanedioate <=> L-Lysine + CO2 (R00451, EC 4.1.1.20). Catalysed by diaminopimelate decarboxylase: lysA (FI9785_1064).
  D-Fructose <=> D-Fructose 1-phosphate. Protein N(pi)-phospho-L-histidine + D-Fructose <=> Protein histidine + D-Fructose 1-phosphate (R03232, EC 2.7.1.202). Catalysed by fructose PTS system EIIBC or EIIC component: fruA (FI9785_1653).
  2-Carboxy-2,5-dihydro-5-oxofuran-2-acetate <=> 2-Oxo-2,3-dihydrofuran-5-acetate. 2-Carboxy-2,5-dihydro-5-oxofuran-2-acetate <=> 2-Oxo-2,3-dihydrofuran-5-acetate + CO2 (R03470, EC 4.1.1.44). Catalysed by 4-carboxymuconolactone decarboxylase: FI9785_1546.
  2,3,4,5-Tetrahydrodipicolinate <=> (2S,4S)-4-Hydroxy-2,3,4,5-tetrahydrodipicolinate. 2,3,4,5-Tetrahydrodipicolinate + NAD+ + H2O <=> (2S,4S)-4-Hydroxy-2,3,4,5-tetrahydrodipicolinate + NADH + H+ (R04198, EC 1.17.1.8). Catalysed by 4-hydroxy-tetrahydrodipicolinate reductase: dapB (FI9785_1060).
  2,3,4,5-Tetrahydrodipicolinate <=> (2S,4S)-4-Hydroxy-2,3,4,5-tetrahydrodipicolinate. 2,3,4,5-Tetrahydrodipicolinate + NADP+ + H2O <=> (2S,4S)-4-Hydroxy-2,3,4,5-tetrahydrodipicolinate + NADPH + H+ (R04199, EC 1.17.1.8). Catalysed by 4-hydroxy-tetrahydrodipicolinate reductase: dapB.
  trans-3-Chloro-2-propene-1-ol <=> trans-3-Chloroallyl aldehyde. trans-3-Chloro-2-propene-1-ol + NAD+ <=> trans-3-Chloroallyl aldehyde + NADH + H+ (R05233, EC 1.1.1.1). Catalysed by acetaldehyde dehydrogenase / alcohol dehydrogenase: adhE.
  cis-3-Chloro-2-propene-1-ol <=> cis-3-Chloroallyl aldehyde. cis-3-Chloro-2-propene-1-ol + NAD+ <=> cis-3-Chloroallyl aldehyde + NADH + H+ (R05234, EC 1.1.1.1). Catalysed by acetaldehyde dehydrogenase / alcohol dehydrogenase: adhE.
  1-Hydroxymethylnaphthalene <=> 1-Naphthaldehyde. 1-Hydroxymethylnaphthalene + NAD+ <=> 1-Naphthaldehyde + NADH + H+ (R06917, EC 1.1.1.1). Catalysed by acetaldehyde dehydrogenase / alcohol dehydrogenase: adhE.
  (2-Naphthyl)methanol <=> 2-Naphthaldehyde. (2-Naphthyl)methanol + NAD+ <=> 2-Naphthaldehyde + NADH + H+ (R06927, EC 1.1.1.1). Catalysed by acetaldehyde dehydrogenase / alcohol dehydrogenase: adhE.
  scyllo-Inositol <=> 2,4,6/3,5-Pentahydroxycyclohexanone. scyllo-Inositol + NADP+ <=> 2,4,6/3,5-Pentahydroxycyclohexanone + NADPH + H+ (R09954, EC 1.1.1.-). Catalysed by scyllo-inositol 2-dehydrogenase (NADP+): FI9785_229.

Modules complete in this genome
  Pentose phosphate pathway, oxidative phase, glucose-6P => ribulose-5P (M00006)
  Phosphate acetyltransferase-acetate kinase pathway, acetyl-CoA => acetate (M00579)
